GCA_000010425.1 (dienerlab/2026_strain_course): 6-gingerol analog biosynthesis (engineered)
Organism: an organism or community that the file does not name
33 reactions and 4 genes.

reaction | equation | compartment | EC | gene rule | PMID
rxn00873_c0: Butanoate:CoA ligase (AMP-forming) | ATP + CoA + Butyrate -> PPi + H+ + AMP + Butyryl-CoA | cytosol | 6.2.1.2, 6.2.1.3 | AP009256_1_1464 or AP009256_1_747 or AP009256_1_801 or AP009256_1_806 | -
rxn00947_c0: Palmitate:CoA ligase (AMP-forming) | ATP + CoA + Palmitate -> PPi + H+ + AMP + Palmitoyl-CoA | cytosol | 6.2.1.2, 6.2.1.3 | AP009256_1_1464 or AP009256_1_747 or AP009256_1_801 or AP009256_1_806 | -
rxn05247_c0: FACOAL140(ISO) | ATP + CoA + fa1 -> PPi + AMP + fa1coa | cytosol | 6.2.1.2, 6.2.1.3 | AP009256_1_1464 or AP009256_1_747 or AP009256_1_801 or AP009256_1_806 | -
rxn05248_c0: FACOAL150(anteiso) | ATP + CoA + fa4 -> PPi + AMP + fa4coa | cytosol | 6.2.1.2, 6.2.1.3 | AP009256_1_1464 or AP009256_1_747 or AP009256_1_801 or AP009256_1_806 | -
rxn05249_c0: FACOAL150(ISO) | ATP + CoA + fa3 -> PPi + AMP + fa3coa | cytosol | 6.2.1.2, 6.2.1.3 | AP009256_1_1464 or AP009256_1_747 or AP009256_1_801 or AP009256_1_806 | -
rxn05250_c0: FACOAL160(ISO) | ATP + CoA + fa6 -> PPi + AMP + fa6coa | cytosol | 6.2.1.2, 6.2.1.3 | AP009256_1_1464 or AP009256_1_747 or AP009256_1_801 or AP009256_1_806 | -
rxn05251_c0: FACOAL170(anteiso) | ATP + CoA + fa12 -> PPi + AMP + fa12coa | cytosol | 6.2.1.2, 6.2.1.3 | AP009256_1_1464 or AP009256_1_747 or AP009256_1_801 or AP009256_1_806 | -
rxn05252_c0: FACOAL170(ISO) | ATP + CoA + fa11 -> PPi + AMP + fa11coa | cytosol | 6.2.1.2, 6.2.1.3 | AP009256_1_1464 or AP009256_1_747 or AP009256_1_801 or AP009256_1_806 | -
rxn05736_c0: acyl-coenzyme A ligase | ATP + CoA + Myristic acid -> PPi + H+ + AMP + Myristoyl-CoA | cytosol | 6.2.1.2, 6.2.1.3 | AP009256_1_1464 or AP009256_1_747 or AP009256_1_801 or AP009256_1_806 | -
rxn08448_c0: fatty-acid-CoA ligase (decanoate transport via vectoral Co-A coupling) | ATP [cytosol] + CoA [cytosol] + H+ [extracellular space] + Decanoate [extracellular space] -> PPi [cytosol] + 2 H+ [cytosol] + AMP [cytosol] + Decanoyl-CoA [cytosol] | several | 6.2.1.2, 6.2.1.3 | AP009256_1_1464 or AP009256_1_747 or AP009256_1_801 or AP009256_1_806 | -
rxn08449_c0: fatty-acid-CoA ligase (dodecanoate transport via vectoral Co-A coupling) | ATP [cytosol] + CoA [cytosol] + H+ [extracellular space] + ddca [extracellular space] -> PPi [cytosol] + 2 H+ [cytosol] + AMP [cytosol] + Lauroyl-CoA [cytosol] | several | 6.2.1.2, 6.2.1.3 | AP009256_1_1464 or AP009256_1_747 or AP009256_1_801 or AP009256_1_806 | -
rxn08450_c0: fatty-acid-CoA ligase (tetradecanoate transport via vectoral Co-A coupling) | ATP [cytosol] + CoA [cytosol] + H+ [extracellular space] + Myristic acid [extracellular space] -> PPi [cytosol] + 2 H+ [cytosol] + AMP [cytosol] + Myristoyl-CoA [cytosol] | several | 6.2.1.2, 6.2.1.3 | AP009256_1_1464 or AP009256_1_747 or AP009256_1_801 or AP009256_1_806 | -
rxn08451_c0: fatty-acid-CoA ligase (tetradecenoate transport via vectoral Co-A coupling) | ATP [cytosol] + CoA [cytosol] + H+ [extracellular space] + tetradecenoate [extracellular space] -> PPi [cytosol] + H+ [cytosol] + AMP [cytosol] + Tetradecenoyl-CoA [cytosol] | several | 6.2.1.2, 6.2.1.3 | AP009256_1_1464 or AP009256_1_747 or AP009256_1_801 or AP009256_1_806 | -
rxn08452_c0: fatty-acid-CoA ligase (hexadecanoate transport via vectoral Co-A coupling) | ATP [cytosol] + CoA [cytosol] + H+ [extracellular space] + Palmitate [extracellular space] -> PPi [cytosol] + 2 H+ [cytosol] + AMP [cytosol] + Palmitoyl-CoA [cytosol] | several | 6.2.1.2, 6.2.1.3 | AP009256_1_1464 or AP009256_1_747 or AP009256_1_801 or AP009256_1_806 | -
rxn08453_c0: fatty-acid-CoA ligase (hexadecenoate transport via vectoral Co-A coupling) | ATP [cytosol] + CoA [cytosol] + H+ [extracellular space] + hexadecenoate [extracellular space] -> PPi [cytosol] + H+ [cytosol] + AMP [cytosol] + Hexadecenoyl-CoA [cytosol] | several | 6.2.1.2, 6.2.1.3 | AP009256_1_1464 or AP009256_1_747 or AP009256_1_801 or AP009256_1_806 | -
rxn08454_c0: fatty-acid-CoA ligase (octadecanoate transport via vectoral Co-A coupling) | ATP [cytosol] + CoA [cytosol] + H+ [extracellular space] + ocdca [extracellular space] -> PPi [cytosol] + 2 H+ [cytosol] + AMP [cytosol] + strcoa [cytosol] | several | 6.2.1.2, 6.2.1.3 | AP009256_1_1464 or AP009256_1_747 or AP009256_1_801 or AP009256_1_806 | -
rxn08455_c0: fatty-acid-CoA ligase (octadecenoate transport via vectoral Co-A coupling) | ATP [cytosol] + CoA [cytosol] + H+ [extracellular space] + octadecenoate [extracellular space] -> PPi [cytosol] + H+ [cytosol] + AMP [cytosol] + Octadecenoyl-CoA [cytosol] | several | 6.2.1.2, 6.2.1.3 | AP009256_1_1464 or AP009256_1_747 or AP009256_1_801 or AP009256_1_806 | -
rxn08456_c0: fatty-acid-CoA ligase (hexanoate transport via vectoral Co-A coupling) | ATP [cytosol] + CoA [cytosol] + H+ [extracellular space] + Hexanoate [extracellular space] -> PPi [cytosol] + 2 H+ [cytosol] + AMP [cytosol] + Hexanoyl-CoA [cytosol] | several | 6.2.1.2, 6.2.1.3 | AP009256_1_1464 or AP009256_1_747 or AP009256_1_801 or AP009256_1_806 | -
rxn08457_c0: fatty-acid-CoA ligase (octanoate transport via vectoral Co-A coupling) | ATP [cytosol] + CoA [cytosol] + H+ [extracellular space] + octanoate [extracellular space] -> PPi [cytosol] + 2 H+ [cytosol] + AMP [cytosol] + Octanoyl-CoA [cytosol] | several | 6.2.1.2, 6.2.1.3 | AP009256_1_1464 or AP009256_1_747 or AP009256_1_801 or AP009256_1_806 | -
rxn09444_c0: octanoyl-CoA ligase | ATP + CoA + octanoate -> PPi + H+ + AMP + Octanoyl-CoA | cytosol | 6.2.1.2, 6.2.1.3 | AP009256_1_1464 or AP009256_1_747 or AP009256_1_801 or AP009256_1_806 | -
rxn09447_c0: fatty-acid--CoA ligase (octadecynoate) | ATP + CoA + octadecynoate -> PPi + AMP + Octadecynoyl-CoA | cytosol | 6.2.1.2, 6.2.1.3 | AP009256_1_1464 or AP009256_1_747 or AP009256_1_801 or AP009256_1_806 | -
rxn09449_c0: acyl-coenzyme A ligase | ATP + CoA + ocdca -> PPi + H+ + AMP + strcoa | cytosol | 6.2.1.2, 6.2.1.3 | AP009256_1_1464 or AP009256_1_747 or AP009256_1_801 or AP009256_1_806 | -
rxn09452_c0: acyl-coenzyme A ligase | ATP + CoA + ddca -> PPi + H+ + AMP + Lauroyl-CoA | cytosol | 6.2.1.2, 6.2.1.3 | AP009256_1_1464 or AP009256_1_747 or AP009256_1_801 or AP009256_1_806 | -
rxn09453_c0: fatty-acid--CoA ligase (decanoate), peroxisomal | ATP + CoA + Decanoate -> PPi + H+ + AMP + Decanoyl-CoA | cytosol | 6.2.1.2, 6.2.1.3 | AP009256_1_1464 or AP009256_1_747 or AP009256_1_801 or AP009256_1_806 | -
rxn10019_c0: fatty-acid--CoA ligase (Iso-C16:1) | ATP + CoA + Fatty acid (Iso-C16:1) <-> PPi + H+ + AMP + Iso-C16:1 CoA | cytosol | 6.2.1.2, 6.2.1.3 | AP009256_1_1464 or AP009256_1_747 or AP009256_1_801 or AP009256_1_806 | -
rxn10020_c0: fatty-acid--CoA ligase (anteiso-C17:1) | ATP + CoA + Fatty acid (Anteiso-C17:1) <-> PPi + H+ + AMP + Anteiso-C17:1 CoA | cytosol | 6.2.1.2, 6.2.1.3 | AP009256_1_1464 or AP009256_1_747 or AP009256_1_801 or AP009256_1_806 | -
rxn10021_c0: fatty-acid--CoA ligase (Iso-C17:1) | ATP + CoA + Fatty acid (Iso-C17:1) <-> PPi + H+ + AMP + Iso-C17:1 CoA | cytosol | 6.2.1.2, 6.2.1.3 | AP009256_1_1464 or AP009256_1_747 or AP009256_1_801 or AP009256_1_806 | -
rxn10404_c0: fatty-acid--CoA ligase (Iso-C14:0) | ATP + CoA + fa1 -> PPi + AMP + Iso-C14:0 CoA | cytosol | 6.2.1.2, 6.2.1.3 | AP009256_1_1464 or AP009256_1_747 or AP009256_1_801 or AP009256_1_806 | -
rxn10405_c0: fatty-acid--CoA ligase (anteiso-C15:0) | ATP + CoA + fa4 -> PPi + AMP + Anteiso-C15:0 CoA | cytosol | 6.2.1.2, 6.2.1.3 | AP009256_1_1464 or AP009256_1_747 or AP009256_1_801 or AP009256_1_806 | -
rxn10406_c0: fatty-acid--CoA ligase (Iso-C15:0) | ATP + CoA + fa3 -> PPi + AMP + Iso-C15:0 CoA | cytosol | 6.2.1.2, 6.2.1.3 | AP009256_1_1464 or AP009256_1_747 or AP009256_1_801 or AP009256_1_806 | -
rxn10407_c0: fatty-acid--CoA ligase (Iso-C16:0) | ATP + CoA + fa6 -> PPi + AMP + Iso-C16:0 CoA | cytosol | 6.2.1.2, 6.2.1.3 | AP009256_1_1464 or AP009256_1_747 or AP009256_1_801 or AP009256_1_806 | -
rxn10409_c0: fatty-acid--CoA ligase (Iso-C17:0) | ATP + CoA + fa11 -> PPi + AMP + Iso-C17:0 CoA | cytosol | 6.2.1.2, 6.2.1.3 | AP009256_1_1464 or AP009256_1_747 or AP009256_1_801 or AP009256_1_806 | -
rxn12282_c0: acyl coa transferase (c18:1(c9)) | ATP + CoA + Oleate -> PPi + H+ + AMP + cis-octadec-9-enoyl-coa | cytosol | 6.2.1.2, 6.2.1.3 | AP009256_1_1464 or AP009256_1_747 or AP009256_1_801 or AP009256_1_806 | -

Genes: AP009256_1_1464, AP009256_1_747, AP009256_1_801, AP009256_1_806